One subsystem of blankName (bsc-life/mteapy), a genome-scale metabolic model of Homo sapiens: 159 reactions and 133 genes.

- CoA + H+ + N-arachidonoylglycine <=> arachidonyl-CoA + glycine in the mitochondria. MAR03743 (EC 2.3.1.13), encoded by GLYAT or GLYATL2 or GLYATL1. PMID 10903396, 10079066. MetaNetX MNXR103611.
- O2 + phenylalanine + tetrahydrobiopterin => dihydrobiopterin + H2O + tyrosine in the cytosol. L-Phenylalanine,tetrahydrobiopterin:oxygen oxidoreductase (4-hydroxylating) (EC 1.14.16.1), encoded by PAH. PMID 3298976, 4074362. Rhea 30787; KEGG R01795; MetaNetX MNXR102632, MNXR107174.
- O2 + tetrahydrobiopterin + tyrosine => dihydrobiopterin + H2O + L-dopa in the cytosol. L-Tyrosine,tetrahydrobiopterin:oxygen oxidoreductase (3-hydroxylating) (EC 1.14.16.2), encoded by TH. KEGG R01815; MetaNetX MNXR107188.
- L-dopa + SAM => 3-O-methyldopa + H+ + SAH in the cytosol. MAR06730 (EC 2.1.1.6), encoded by COMT or LRTOMT. PMID 12075857. MetaNetX MNXR103612.
- H+ + L-dopa => CO2 + dopamine in the cytosol. 3,4-Dihydroxy-L-phenylalanine carboxy-lyase (EC 4.1.1.28), encoded by DDC. Rhea 12273, 12272; KEGG R02080; MetaNetX MNXR107302.
- H2O + salsolinol <=> acetaldehyde + dopamine in the cytosol. MAR06734, no gene assigned. PMID 8891913, 10556560, 8891913, 10556560, 8891913, 10556560. MetaNetX MNXR103573.
- 3-methoxytyramine + acetaldehyde <=> H2O + N-methylsalsolinol in the cytosol. MAR06765, no gene assigned. PMID 8891913, 10556560, 8891913, 8891913, 10556560, 10556560. MetaNetX MNXR103579.
- H2O + salsolinol-1-carboxylate <=> dopamine + pyruvate in the cytosol. MAR06738, no gene assigned. PMID 10556560, 10556560, 8891914, 8891914, 8891914, 10556560. MetaNetX MNXR103574.
- ascorbate + dopamine + O2 => dehydroascorbic acid + H2O + noradrenaline in the cytosol. dopamine,ascorbate:oxygen oxidoreductase (beta-hydroxylating) (EC 1.14.17.1), encoded by DBH. Rhea 19117; KEGG R02535; MetaNetX MNXR97750.
- 4,6,7-trihydroxy-1,2,3,4-tetrahydroisoquinoline + H2O <=> formaldehyde + noradrenaline in the cytosol. MAR06742, no gene assigned. PMID 8891913. MetaNetX MNXR103619.
- 1,2,3,4-tetrahydro-beta-carboline + H2O <=> formaldehyde + tryptamine in the cytosol. MAR06712, no gene assigned. PMID 8891913. MetaNetX MNXR103615.
- H+ + H2O + N-methyl-4,6,7-trihydroxy-1,2,3,4-tetrahydroisoquinoline <=> adrenaline + formaldehyde in the cytosol. MAR06744, no gene assigned. PMID 8891913. MetaNetX MNXR103618.
- adrenaline + H2O + O2 => 3,4-dihydroxymandelaldehyde + H2O2 + methylamine in the cytosol. 4-[(1R)-1-Hydroxy-2-(methylamino)ethyl]-1,2-benzenediol:oxygen oxidoreductase(deaminating)(flavin-containing) (EC 1.4.3.4), encoded by MAOB or MAOA. Rhea 51168; KEGG R02919; MetaNetX MNXR107825.
- 3,4-dihydroxymandelaldehyde + H2O + NAD+ => 3,4-dihydroxymandelate + 2 H+ + NADH in the cytosol. 3,4-Dihydroxymandelaldehyde:NAD+ oxidoreductase (EC 1.2.1.5), encoded by ALDH3B1 or ALDH3A1 or ALDH3B2 or ALDH1A3. PMID 10424772, 11958479, 3466164. KEGG R04882; MetaNetX MNXR109188, MNXR94840.
- 3,4-dihydroxymandelate + SAM <=> H+ + SAH + vanillylmandelate in the cytosol. S-Adenosyl-L-methionine:catechol O-methyltransferase (EC 2.1.1.6), encoded by COMT or LRTOMT. KEGG R04887; MetaNetX MNXR109193.
- 3,4-dihydroxymandelaldehyde + H2O + NADP+ => 3,4-dihydroxymandelate + 2 H+ + NADPH in the cytosol. 3,4-Dihydroxymandelaldehyde:NADP+ oxidoreductase (EC 1.2.1.5), encoded by ALDH3B1 or ALDH3A1 or ALDH3B2 or ALDH1A3. PMID 11790142, 12604221. KEGG R04883; MetaNetX MNXR109189, MNXR94841.
- 3,4-dihydroxymandelaldehyde + H+ + NADH <=> 3,4-dihydroxyphenylethyleneglycol + NAD+ in the cytosol. 3,4-dihydroxyphenylethyleneglycol:NAD+ oxidoreductase (EC 1.1.1.1), encoded by ADHFE1 or ADH6 or ADH1A or ADH7 or ADH1B or ADH5 or ADH4 or ADH1C. Rhea 31150, 31147; KEGG R04880; MetaNetX MNXR94833.
- 3,4-dihydroxyphenylethyleneglycol + SAM => 3-methoxy-4-hydroxyphenylethyleneglycol + H+ + SAH in the cytosol. S-Adenosyl-L-methionine:catechol O-methyltransferase (EC 2.1.1.6), encoded by COMT or LRTOMT. KEGG R04881; MetaNetX MNXR109187.
- adrenaline + SAM => H+ + L-metanephrine + SAH in the cytosol. S-Adenosyl-L-methionine:catechol O-methyltransferase (EC 2.1.1.6), encoded by COMT or LRTOMT. Rhea 72251; KEGG R02920; MetaNetX MNXR107826.
- H2O + L-metanephrine + O2 => 3-methoxy-4-hydroxyphenylglycolaldehyde + H2O2 + methylamine in the cytosol. L-Metanephrine:oxygen oxidoreductase (deaminating) (flavin-containing) (EC 1.4.3.4), encoded by MAOB or MAOA. KEGG R04894; MetaNetX MNXR109199.
- 3-methoxy-4-hydroxyphenylglycolaldehyde + H2O + NAD+ => 2 H+ + NADH + vanillylmandelate in the cytosol. 3-Methoxy-4-hydroxyphenylglycolaldehyde:NAD+ oxidoreductase (EC 1.2.1.5), encoded by ALDH3B1 or ALDH3A1 or ALDH3B2 or ALDH1A3. PMID 17379813, 18621017. KEGG R04891; MetaNetX MNXR109196, MNXR94928.
- 3-methoxy-4-hydroxyphenylglycolaldehyde + H2O + NADP+ => 2 H+ + NADPH + vanillylmandelate in the cytosol. 3-Methoxy-4-hydroxyphenylglycolaldehyde:NADP+ oxidoreductase (EC 1.2.1.5), encoded by ALDH3B1 or ALDH3A1 or ALDH3B2 or ALDH1A3. PMID 17379813, 18621017. KEGG R04892; MetaNetX MNXR109197, MNXR94929.
- adrenaline + O2 => adrenochrome + H+ + 2 H2O in the cytosol. MAR06818, no gene assigned. MetaNetX MNXR104046.
- adrenochrome-O-semiquinone + H+ + NADP+ <=> adrenochrome + NADPH in the cytosol. MAR06819 (EC 1.6.5.5), encoded by CRYZ. PMID 9164836. MetaNetX MNXR103689.
- 5-S-glutathionyl-adrenochrome hydroquinone <=> adrenochrome + GSH in the cytosol. MAR06820 (EC 2.5.1.18), encoded by MGST1 or GSTO2 or GSTP1 or MGST2 or GSTZ1 or GSTT2B or GSTM1 or GSTM5 or GSTM3 or MGST3 or GSTO1 or HPGDS or GSTM4 or GSTA4 or GSTA3 or GSTA5 or GSTK1 or GSTM2 or GSTA1 or GSTA2. PMID 9164836, 9038184. MetaNetX MNXR103691.
- 3-hydroxykynurenine-O-beta-D-glucoside + GSH <=> glutathionyl-3-hydroxykynurenine glucoside + H2O in the cytosol. MAR06723 (EC 2.5.1.18), encoded by MGST1 or GSTO2 or GSTP1 or MGST2 or GSTZ1 or GSTT2B or GSTM1 or GSTM5 or GSTM3 or MGST3 or GSTO1 or HPGDS or GSTM4 or GSTA4 or GSTA3 or GSTA5 or GSTK1 or GSTM2 or GSTA1 or GSTA2. PMID 10409626. MetaNetX MNXR103676.
- 5-S-glutathionyl-dopamine <=> dopamine-O-quinone + GSH in the cytosol. MAR06811 (EC 2.5.1.18), encoded by MGST1 or GSTO2 or GSTP1 or MGST2 or GSTZ1 or GSTT2B or GSTM1 or GSTM5 or GSTM3 or MGST3 or GSTO1 or HPGDS or GSTM4 or GSTA4 or GSTA3 or GSTA5 or GSTK1 or GSTM2 or GSTA1 or GSTA2. PMID 9164836, 10903891. MetaNetX MNXR103648.
- dopamine-O-quinone + H2O2 => dopaminochrome + H+ + 2 H2O in the cytosol. MAR06813 (EC 1.11.1.7, 1.11.1.8, 1.11.2.2), encoded by MPO or TPO or PRDX6 or EPX or LPO.
- aminochrome-O-semiquinone + NADP+ <=> dopaminochrome + NADPH in the cytosol. MAR06814 (EC 1.6.5.5), encoded by CRYZ. MetaNetX MNXR103530.
- 5-S-glutathionyl-aminochrome reduced <=> dopaminochrome + GSH in the cytosol. MAR06815 (EC 2.5.1.18), encoded by MGST1 or GSTO2 or GSTP1 or MGST2 or GSTZ1 or GSTT2B or GSTM1 or GSTM5 or GSTM3 or MGST3 or GSTO1 or HPGDS or GSTM4 or GSTA4 or GSTA3 or GSTA5 or GSTK1 or GSTM2 or GSTA1 or GSTA2. PMID 9503014, 8307579, 9480897, 9480897, 2034681, 2345169, 2345169, 8276420, 8473333, 1885604, 7587384, 8617495, 7789971, 9396740, 9417084, 8703034, 9278457, 10783391, 12618591, 12618591, 12042665, 12720545, 14742434. MetaNetX MNXR103694.
- dopaminochrome + H+ + NADPH <=> leukoaminochrome + NADP+ in the cytosol. MAR06817 (EC 1.6.5.5), encoded by CRYZ. PMID 9164836. MetaNetX MNXR103695.
- 5-S-glutathionyl-noradrenochrome hydroquinone <=> GSH + noradrenochrome in the cytosol. MAR06824 (EC 2.5.1.18), encoded by MGST1 or GSTO2 or GSTP1 or MGST2 or GSTZ1 or GSTT2B or GSTM1 or GSTM5 or GSTM3 or MGST3 or GSTO1 or HPGDS or GSTM4 or GSTA4 or GSTA3 or GSTA5 or GSTK1 or GSTM2 or GSTA1 or GSTA2. PMID 9038184, 9164836. MetaNetX MNXR103692.
- 5-S-glutathionyl-L-dopa <=> GSH + L-dopaquinone in the cytosol. MAR06883 (EC 2.5.1.18), encoded by MGST1 or GSTO2 or GSTP1 or MGST2 or GSTZ1 or GSTT2B or GSTM1 or GSTM5 or GSTM3 or MGST3 or GSTO1 or HPGDS or GSTM4 or GSTA4 or GSTA3 or GSTA5 or GSTK1 or GSTM2 or GSTA1 or GSTA2. PMID 10903891, 10903891, 10903891, 10903891. MetaNetX MNXR103572.
- 5-S-glutathionyl-dopachrome hydroquinone <=> GSH + L-dopachrome in the cytosol. MAR06886 (EC 2.5.1.18), encoded by MGST1 or GSTO2 or GSTP1 or MGST2 or GSTZ1 or GSTT2B or GSTM1 or GSTM5 or GSTM3 or MGST3 or GSTO1 or HPGDS or GSTM4 or GSTA4 or GSTA3 or GSTA5 or GSTK1 or GSTM2 or GSTA1 or GSTA2. PMID 10903891. MetaNetX MNXR103693.
- 2-carboxy-2,3-dihydro-5,6-dihydroxyindole + L-dopaquinone <=> L-dopa + L-dopachrome in the cytosol. MAR06876, no gene assigned. PMID 11744399. KEGG R03672; MetaNetX MNXR108328.
- 5-(S-L-cysteinyl)-dopaquinone + L-dopa <=> 5-S-cysteinyldopa + L-dopaquinone in the cytosol. MAR06878, no gene assigned. PMID 10903891, 10903891, 10903891.
- 5-S-cysteinyldopa <=> cysteine + L-dopaquinone in the cytosol. MAR06877, no gene assigned. PMID 8931873, 8819121, 8819121, 8931873, 8819121, 8931873. KEGG R08848; MetaNetX MNXR112341.
- 2-carboxy-2,3-dihydro-5,6-dihydroxyindole + H+ <=> L-dopaquinone in the cytosol. MAR06875, no gene assigned. PMID 11744399. KEGG R02962; MetaNetX MNXR107855.
- 1,4-benzothiazine-O-quinonimine + 5-S-cysteinyldopa <=> 3,4-dihydro-1,4-benzothiazine-3-carboxylate + 5-(S-L-cysteinyl)-dopaquinone in the cytosol. MAR06880, no gene assigned. PMID 10490271, 10806337.
- 3,4-dihydro-1,4-benzothiazine-3-carboxylate => benzothiazine + CO2 + H+ in the cytosol. MAR06881, no gene assigned. PMID 10806337, 10490271.
- 3,5-dihydroxy-3,4-dihydro-1,4-benzothiazine <=> benzothiazine + H2O in the cytosol. MAR06882, no gene assigned. PMID 10806337, 10490271.
- 1,4-benzothiazine-O-quinonimine + H+ + H2O <=> 5-(S-L-cysteinyl)-dopaquinone in the cytosol. MAR06879, no gene assigned. PMID 10490271, 10806337.
- L-dopachrome + NADPH <=> dopachrome-O-semiquinone + H+ + NADP+ in the cytosol. MAR06885 (EC 1.6.5.5), encoded by CRYZ. PMID 12582999, 10903891, 10903891, 12582999, 10903891, 12582999, 10903891, 12582999. MetaNetX MNXR103531.
- L-dopachrome => 5,6-dihydroxyindole-2-carboxylate in the cytosol. L-Dopachrome delta7-delta2-isomerase (EC 5.3.3.12), encoded by DCT. Rhea 13042, 13041; KEGG R03673; MetaNetX MNXR108329.
- 5,6-dihydroxyindole-2-carboxylate + O2 => 5,6-indolequinone-2-carboxylate + H2O2 in the cytosol. MAR06889 (EC 1.1.3.-, 1.14.18.1), encoded by TYR or TYRP1. PMID 11171088, 11171088. MetaNetX MNXR103829.
- H+ + NADP+ + noradrenochrome-O-semiquinone <=> NADPH + noradrenochrome in the cytosol. MAR06823 (EC 1.6.5.5), encoded by CRYZ. PMID 9164836. MetaNetX MNXR103690.
- 6,7-dihydroxy-1,2,3,4-tetrahydroisoquinoline + H2O <=> dopamine + formaldehyde in the cytosol. MAR06807, no gene assigned. PMID 8891913. MetaNetX MNXR103617.
- dopamine + H2O + O2 => 3,4-dihydroxyphenylacetaldehyde + H+ + H2O2 + NH3 in the cytosol. 4-(2-aminoethyl)-1,2-benzenediol:oxygen oxidoreductase(deaminating)(flavin-containing) (EC 1.4.3.4, 1.4.3.6, 1.4.3.21, 1.4.3.22), encoded by AOC1 or MAOB or AOC3 or AOC2 or MAOA. Rhea 27946; KEGG R04300; MetaNetX MNXR94989.
- 3,4-dihydroxyphenylacetaldehyde + dopamine <=> H2O + norlaudanosoline in the cytosol. 3,4-Dihydroxyphenylacetaldehyde hydro-lyase (adding dopamine) (EC 4.2.1.78), no gene assigned. PMID 8891913, 10556560, 8891913, 8891913, 10556560, 10556560. KEGG R04084; MetaNetX MNXR103580, MNXR108645.
- 3,4-dihydroxyphenylacetaldehyde + H2O + NAD+ => 3,4-dihydroxyphenylacetate + 2 H+ + NADH in the cytosol. 3,4-dihydroxyphenylacetaldehyde:NAD+ oxidoreductase (EC 1.2.1.5), encoded by ALDH3B1 or ALDH3A1 or ALDH3B2 or ALDH1A3. Rhea 69080; KEGG R03300; MetaNetX MNXR94831.
- 3,4-dihydroxyphenylacetate + SAM => H+ + homovanillate + SAH in the cytosol. S-Adenosyl-L-methionine:catechol O-methyltransferase (EC 2.1.1.6), encoded by COMT or LRTOMT. KEGG R03304; MetaNetX MNXR108084.
- 3,4-dihydroxyphenylacetaldehyde + H2O + NADP+ => 3,4-dihydroxyphenylacetate + 2 H+ + NADPH in the cytosol. 3,4-Dihydroxyphenylacetaldehyde:NADP+ oxidoreductase (EC 1.2.1.5), encoded by ALDH3B1 or ALDH3A1 or ALDH3B2 or ALDH1A3. KEGG R03302; MetaNetX MNXR94839.
- dopamine + SAM => 3-methoxytyramine + H+ + SAH in the cytosol. S-Adenosyl-L-methionine:catechol O-methyltransferase (EC 2.1.1.6), encoded by COMT or LRTOMT. Rhea 72255; KEGG R04301; MetaNetX MNXR97752.
- 3-methoxytyramine + H2O + O2 => 3-methoxy-4-hydroxyphenylacetaldehyde + H+ + H2O2 + NH3 in the cytosol. 3-Methoxytyramine:oxygen oxidoreductase (deaminating) (copper-containing) (EC 1.4.3.4), encoded by MAOB or MAOA. KEGG R04890; MetaNetX MNXR94931.
- 3-methoxy-4-hydroxyphenylacetaldehyde + H2O + NAD+ => 2 H+ + homovanillate + NADH in the cytosol. 3-Methoxy-4-hydroxyphenylacetaldehyde:NAD+ oxidoreductase (EC 1.2.1.5), encoded by ALDH3B1 or ALDH3A1 or ALDH3B2 or ALDH1A3. PMID 17379813, 18621017. KEGG R04888; MetaNetX MNXR109194, MNXR94912.
- 3-methoxy-4-hydroxyphenylacetaldehyde + H2O + NADP+ => 2 H+ + homovanillate + NADPH in the cytosol. 3-Methoxy-4-hydroxyphenylacetaldehyde:NADP+ oxidoreductase (EC 1.2.1.5), encoded by ALDH3B1 or ALDH3A1 or ALDH3B2 or ALDH1A3. PMID 1898068. KEGG R04889; MetaNetX MNXR105380, MNXR109195.
- dopamine + H2O2 => dopamine-O-quinone + 2 H2O in the cytosol. MAR06808 (EC 1.11.1.7), encoded by PRDX6 or EPX or PXDN or LPO. PMID 9164836. MetaNetX MNXR103787.
- SAM + tryptamine => H+ + N-methyltryptamine + SAH in the cytosol. S-Adenosyl-L-methionine:amine N-methyltransferase (EC 2.1.1.49), encoded by INMT. KEGG R02174; MetaNetX MNXR107348.
- H2O + O2 + tryptamine => H+ + H2O2 + indole-3-acetaldehyde + NH3 in the cytosol. Tryptamine:oxygen oxidoreductase(deaminating) (EC 1.4.3.4, 1.4.3.22), encoded by AOC1 or MAOB or MAOA. Rhea 59416; KEGG R02173; MetaNetX MNXR104952.
- H2O + indole-3-acetaldehyde + NAD+ => 2 H+ + indoleacetate + NADH in the cytosol. Indole-3-acetaldehyde:NAD+ oxidoreductase (EC 1.2.1.3), encoded by ALDH3A2 or ALDH2 or ALDH1B1 or ALDH9A1 or ALDH7A1. Rhea 30867; KEGG R02678; MetaNetX MNXR95744.
- indoleacetate + SAM => methyl-indole-3-acetate + SAH in the cytosol. S-adenosyl-L-methionine:(indol-3-yl)acetate O-methyltransferase (EC 2.1.1.6), encoded by COMT or LRTOMT. PMID 8527006. Rhea 36131; KEGG R10452; MetaNetX MNXR103620.
- noradrenaline + SAM => adrenaline + H+ + SAH in the cytosol. S-Adenosyl-L-methionine:phenylethanolamine N-methyltransferase (EC 2.1.1.28), encoded by PNMT. Rhea 25269; KEGG R02533; MetaNetX MNXR107565.
- noradrenaline + SAM => H+ + normetanephrine + SAH in the cytosol. S-Adenosyl-L-methionine:catechol O-methyltransferase (EC 2.1.1.6), encoded by COMT or LRTOMT. Rhea 72247; KEGG R02534; MetaNetX MNXR104267.
- H2O + normetanephrine + O2 => 3-methoxy-4-hydroxyphenylglycolaldehyde + H+ + H2O2 + NH3 in the cytosol. L-Normetanephrine:oxygen oxidoreductase (deaminating) (copper-containing) (EC 1.4.3.4), encoded by MAOB or MAOA. KEGG R04893; MetaNetX MNXR101405, MNXR109198.
- H2O + noradrenaline + O2 => 3,4-dihydroxymandelaldehyde + H+ + H2O2 + NH3 in the cytosol. 4-[(1R)-2-Amino-1-hydroxyethyl]-1,2-benzenediol:oxygen oxidoreductase(deaminating)(flavin-containing) (EC 1.4.3.4), encoded by MAOB or MAOA. Rhea 69076; KEGG R02532; MetaNetX MNXR94988.
- noradrenaline => 5 H+ + noradrenochrome in the cytosol. MAR06822, no gene assigned. MetaNetX MNXR104047.
- 2 H+ + O2 + tyrosine => H2O + L-dopa in the cytosol. L-Tyrosine:oxygen oxidoreductase (EC 1.14.18.1), encoded by TYR. Rhea 34283; KEGG R00731; MetaNetX MNXR106657.
- AKG + tyrosine => 4-hydroxyphenylpyruvate + glutamate in the cytosol. L-tyrosine:2-oxoglutarate aminotransferase (EC 2.6.1.1, 2.6.1.5, 2.6.1.57), encoded by GOT1 or GOT2 or TAT. PMID 15865, 3207426, 4396841, 7719646, 7999802. Rhea 15093; KEGG R00734; MetaNetX MNXR105000.
- 4-hydroxyphenylpyruvate => 2-hydroxy-3-(4-hydroxyphenyl)propenoate in the cytosol. 3-(4-Hydroxyphenyl)pyruvate keto-enol-isomerase (EC 5.3.2.1), encoded by MIF. KEGG R03342; MetaNetX MNXR94844.
- 4-hydroxyphenylpyruvate + O2 => CO2 + homogentisate in the cytosol. 4-Hydroxyphenylpyruvate:oxygen oxidoreductase (hydroxylating,decarboxylating) (EC 1.13.11.27), encoded by HPD. PMID 2014797, 3037254, 4627454. Rhea 16190, 16189; KEGG R02521; MetaNetX MNXR94843.
- homogentisate + O2 => 4-maleylacetoacetate + H+ in the cytosol. Homogentisate:oxygen 1,2-oxidoreductase (decyclizing) (EC 1.13.11.5), encoded by HGD. PMID 7705358, 9244427. Rhea 15450, 15449; KEGG R02519; MetaNetX MNXR100628.
- 4-maleylacetoacetate => fumarylacetoacetate in the cytosol. 4-Maleylacetoacetate cis-trans-isomerase (EC 5.2.1.2), encoded by GSTZ1. Rhea 14817; KEGG R03181; MetaNetX MNXR101325.
- fumarylacetoacetate + H2O => acetoacetate + fumarate + H+ in the cytosol. 4-fumarylacetoacetate fumarylhydrolase (EC 3.7.1.2), encoded by FAH. PMID 8364576. Rhea 10245, 10244; KEGG R01364; MetaNetX MNXR99706.
- 4-hydroxyphenylpyruvate + H+ + NADH => 4-hydroxyphenyllactate + NAD+ in the cytosol. MAR06782 (EC 1.1.1.222, 1.1.1.237), no gene assigned. KEGG R03336; MetaNetX MNXR94842.
- 4-hydroxyphenyllactate => 4-coumarate + H2O in the cytosol. 3-(4-hydroxyphenyl)lactate hydro-lyase (4-coumarate-forming), no gene assigned. KEGG R08766; MetaNetX MNXR104661.
- 4-coumarate + ATP + CoA => 4-coumaroyl-CoA + AMP + PPi in the cytosol. 4-Coumarate:CoA ligase (AMP-forming) (EC 6.2.1.12), no gene assigned. Rhea 19641; KEGG R01616; MetaNetX MNXR94998.
- 4-coumaroyl-CoA + CoA + H2O + NAD+ => 4-hydroxybenzoyl-CoA + acetyl-CoA + H+ + NADH in the cytosol. MAR06785, no gene assigned. KEGG R08767; MetaNetX MNXR95010.
- 4-hydroxybenzoyl-CoA + H2O => 4-hydroxybenzoate + CoA + H+ in the cytosol. 4-Hydroxybenzoyl-CoA hydrolase (EC 3.1.2.23), no gene assigned. Rhea 11949, 11948; KEGG R01301; MetaNetX MNXR95011.
- 4-hydroxy-2-quinolinecarboxylic acid + glutamate + H2O <=> AKG + kynurenine in the cytosol. MAR04222 (EC 2.6.1.7), encoded by AADAT or KYAT3 or KYAT1. PMID 10756023, 10756023.
- 3-hydroxy-L-kynurenine + AKG => 4-(2-amino-3-hydroxyphenyl)-2,4-dioxobutanoate + glutamate in the cytosol. 3-hydroxy-L-kynurenine:2-oxoglutarate aminotransferase (EC 2.6.1.7), encoded by AADAT or KYAT3 or KYAT1. PMID 1017797. Rhea 65888; KEGG R04171; MetaNetX MNXR108708, MNXR94895.
- 4-(2-amino-3-hydroxyphenyl)-2,4-dioxobutanoate => H2O + xanthurenate in the cytosol. MAR04245, no gene assigned. PMID 18124509, 6027578. Rhea 65893, 65892; KEGG R03954; MetaNetX MNXR105360, MNXR108552.
- 3-hydroxy-L-kynurenine + AKG <=> glutamate + H2O + xanthurenate in the cytosol. MAR04246 (EC 2.6.1.7), encoded by AADAT or KYAT3 or KYAT1. PMID 10559215, 8908429.
- 3-hydroxykynurenine-O-beta-D-glucoside + AKG <=> glutamate + H2O + xanthurenate-8-O-beta-D-glucoside in the cytosol. MAR06722 (EC 2.6.1.-), encoded by GOT1L1. PMID 10409626. MetaNetX MNXR103701.
- AKG + phenylalanine <=> glutamate + phenylpyruvate in the cytosol. L-Phenylalanine:2-oxoglutarate aminotransferase (EC 2.6.1.1, 2.6.1.5, 2.6.1.57), encoded by GOT1 or GOT2 or TAT. Rhea 25152; KEGG R00694; MetaNetX MNXR102631.
- O2 + phenylpyruvate => 2-hydroxyphenylacetate + CO2 in the cytosol. Phenylpyruvate:oxygen oxidoreductase (hydroxylating,decarboxylating) (EC 1.13.11.27), encoded by HPD. Rhea 31107; KEGG R01372.
- phenylpyruvate => 2-hydroxy-3-phenylpropenoate in the cytosol. Phenylpyruvate keto-enol-isomerase (EC 5.3.2.1), encoded by MIF. Rhea 17097; KEGG R01378; MetaNetX MNXR106960.
- H+ + oxo-xanthurenate <=> xanthurenate in the cytosol. MAR04248, no gene assigned. PMID 8986443, 8908429. MetaNetX MNXR103700.
- 3-hydroxy-L-kynurenine + H2O + NADP+ <=> H+ + kynurenine + NADPH + O2 in the cytosol. L-Kynurenine,NADPH:oxygen oxidoreductase (3-hydroxylating) (EC 1.14.13.9), encoded by KMO. Rhea 20548, 20545; KEGG R01960; MetaNetX MNXR100947.
- H2O + kynurenine => alanine + anthranilate + H+ in the cytosol. L-Kynurenine hydrolase (EC 3.7.1.3), encoded by KYNU. PMID 12850267, 2243296, 2732805, 377059, 501446, 6027578, 6466295. Rhea 16813; KEGG R00987; MetaNetX MNXR100946.
- 2 H+ + kynurenine + UDP-glucuronate => 3-hydroxykynurenine-O-beta-D-glucoside + UDP in the cytosol. MAR06720, no gene assigned.
- 3-hydroxykynurenine-O-beta-D-glucoside + NADH => 4-(2-amino-3-hydroxyphenyl)-4-oxobutanoic acid-O-glucoside + NAD+ + NH3 in the cytosol. MAR06721 (EC 3.5.4.-), no gene assigned. PMID 10409626. MetaNetX MNXR103675.
- H2O + O2 + tyrosine => 4-hydroxyphenylpyruvate + H+ + H2O2 + NH3 in the cytosol. L-Tyrosine:oxygen oxidoreductase (deaminating) (EC 1.4.3.2), encoded by IL4I1. PMID 15865, 3207426, 4396841, 7719646, 7999802. Rhea 61248; KEGG R00729; MetaNetX MNXR104995.
- H+ + tyrosine => CO2 + tyramine in the cytosol. L-tyrosine carboxy-lyase (tyramine-forming) (EC 4.1.1.28), encoded by DDC. Rhea 14345; KEGG R00736; MetaNetX MNXR104990.
- SAM + tyramine => H+ + N-methyltyramine + SAH in the cytosol. S-Adenosyl-L-methionine:tyramine N-methyltransferase (EC 2.1.1.49, 2.1.1.6), encoded by COMT or LRTOMT or INMT. PMID 9813302, 10552930. Rhea 14865; KEGG R02384; MetaNetX MNXR103613.
- N-methyltyramine + SAM => H+ + hordenine + SAH in the cytosol. MAR06802 (EC 2.1.1.-), no gene assigned. KEGG R03943; MetaNetX MNXR108544.
- hordenine + O2 => H2O + N,N-dimethyldopaminequinone in the cytosol. MAR06803 (EC 1.14.18.1), encoded by TYR. PMID 10620346. MetaNetX MNXR103839.
- 2 H+ + N,N-dimethylindoliumolate <=> N,N-dimethyldopaminequinone in the cytosol. MAR06806, no gene assigned. PMID 10620346. MetaNetX MNXR103857.
- H2O + O2 + tyramine => 4-hydroxyphenylacetaldehyde + H+ + H2O2 + NH3 in the cytosol. tyramine:oxygen oxidoreductase(deaminating)(flavin-containing) (EC 1.4.3.4, 1.4.3.21), encoded by AOC1 or MAOB or AOC3 or AOC2 or MAOA. Rhea 30591; KEGG R02382; MetaNetX MNXR104996.
- 4-hydroxyphenylacetaldehyde + H2O + NAD+ => 4-hydroxyphenylacetate + 2 H+ + NADH in the cytosol. 4-hydroxyphenylacetaldehyde:NAD+ oxidoreductase (EC 1.2.1.5), encoded by ALDH3B1 or ALDH3A1 or ALDH3B2 or ALDH1A3. Rhea 17273; KEGG R02695; MetaNetX MNXR95004.
- 4-hydroxy-3-nitrophenylacetate + 2 H+ <=> 4-hydroxyphenylacetate + nitrite in the cytosol. MAR06792, no gene assigned. PMID 9586954. MetaNetX MNXR103598.
- 4-hydroxyphenylacetaldehyde + H2O + NADP+ => 4-hydroxyphenylacetate + 2 H+ + NADPH in the cytosol. 4-Hydroxyphenylacetaldehyde:NADP+ oxidoreductase (EC 1.2.1.5), encoded by ALDH3B1 or ALDH3A1 or ALDH3B2 or ALDH1A3. KEGG R02697; MetaNetX MNXR95016.
- O2 + tyrosine => H2O + L-dopaquinone in the cytosol. L-Tyrosine,L-dopa:oxygen oxidoreductase (EC 1.14.18.1), encoded by TYR. KEGG R02078; MetaNetX MNXR107301.
- 3-hydroxy-L-kynurenine + H2O => 3-hydroxyanthranilate + alanine in the cytosol. 3-Hydroxy-L-kynurenine hydrolase (EC 3.7.1.3), encoded by KYNU. Rhea 25143; KEGG R02668; MetaNetX MNXR100656.
- 2 3-hydroxyanthranilate + 4 O2 => cinnavalininate + 4 H+ + 2 H2O2 + 2 O2- in the cytosol. MAR04227 (EC 1.11.1.6), encoded by CAT. KEGG R02670; MetaNetX MNXR107655.
- 2-amino-3-carboxymuconate semialdehyde + H+ => 2-aminomuconate semialdehyde + CO2 in the cytosol. 2-Amino-3-carboxymuconate semialdehyde carboxy-lyase (EC 4.1.1.45), encoded by ACMSD. PMID 12140278. Rhea 16557; KEGG R04323; MetaNetX MNXR102410.
- 2-aminomuconate semialdehyde <=> H+ + H2O + picolinic acid in the cytosol. MAR04232, no gene assigned. PMID 9291104. MetaNetX MNXR103449.
- 2-aminomuconate semialdehyde + H2O + NAD+ => 2-aminomuconate + 2 H+ + NADH in the cytosol. 2-Aminomuconate semialdehyde:NAD+ 6-oxidoreductase (EC 1.2.1.32), no gene assigned. Rhea 14469; KEGG R03889; MetaNetX MNXR95796.
- 2-aminomuconate + H2O + NADPH => 2-oxoadipate + NADP+ + NH3 in the cytosol. MAR04235 (EC 1.5.1.-), no gene assigned. KEGG R01938; MetaNetX MNXR95807.
- glutaryl-CoA + H+ + ubiquinone => CO2 + crotonyl-CoA + ubiquinol in the mitochondria. glutaryl-CoA:electron-transfer flavoprotein 2,3-oxidoreductase (decarboxylating) (EC 1.3.8.6), encoded by GCDH. PMID 3081514. Rhea 30847; KEGG R02487; MetaNetX MNXR100293.
- FAD + glutaryl-CoA + H+ => CO2 + crotonyl-CoA + FADH2 in the mitochondria. glutaryl-CoA:electron-transfer flavoprotein 2,3-oxidoreductase (decarboxylating) (EC 1.3.8.6), encoded by GCDH. Rhea 30847; KEGG R02487.
- 1-(1,2,3,4,5-pentahydroxypent-1-yl)-1,2,3,4-tetrahydro-beta-carboline-3-carboxylate + H2O <=> mannose + tryptophan in the cytosol. MAR06708, no gene assigned. PMID 10493906. MetaNetX MNXR103684.
- O2 + tryptophan => L-formylkynurenine in the cytosol. L-tryptophan:oxygen 2,3-oxidoreductase (decyclizing) (EC 1.13.11.11, 1.13.11.52), encoded by IDO1 or TDO2 or IDO2. PMID 10564724, 446865, 7514170. Rhea 24536; KEGG R00678; MetaNetX MNXR104944.
- H2O + L-formylkynurenine => formate + H+ + kynurenine in the cytosol. MAR04216 (EC 3.5.1.49, 3.5.1.9), encoded by AFMID. KEGG R01958; MetaNetX MNXR99596.
- H2O + L-formylkynurenine => alanine + formylanthranilate + H+ in the cytosol. Formylkynurenine hydrolase (EC 3.7.1.3), encoded by KYNU. PMID 11354681, 162555, 17334708, 1772066. KEGG R03936; MetaNetX MNXR101060, MNXR108539.
- formylanthranilate + H2O => anthranilate + formate + H+ in the cytosol. N-Formylanthranilate amidohydrolase (EC 3.5.1.9), encoded by AFMID. PMID 4140137, 4190298. KEGG R00988; MetaNetX MNXR105316, MNXR106774.
- H+ + tryptophan => CO2 + tryptamine in the cytosol. L-tryptophan decarboxy-lyase (EC 4.1.1.28), encoded by DDC. Rhea 30339; KEGG R00685; MetaNetX MNXR101250.
- beta-carboline + 2 H2O <=> tryptophan in the cytosol. MAR06709, no gene assigned.
- 5-hydroxy-L-tryptophan + O2 => 5-hydroxy-N-formylkynurenine in the cytosol. 5-hydroxy-L-tryptophan:oxygen 2,3-dioxygenase (indole-decyclizing) (EC 1.13.11.52), encoded by IDO1 or IDO2. KEGG R02702; MetaNetX MNXR107677.
- 5-hydroxy-N-formylkynurenine + H2O => 5-hydroxykynurenine + formate + H+ in the cytosol. Aryl-formylamine amidohydrolase (EC 3.5.1.9), encoded by AFMID. KEGG R04911; MetaNetX MNXR109212.
- 5-hydroxykynurenine + H+ => 5-hydroxykynurenamine + CO2 in the cytosol. 5-Hydroxykynurenamine decarboxy-lyase (EC 4.1.1.28), encoded by DDC. Rhea 31219; KEGG R04909; MetaNetX MNXR109210.
- 5-hydroxykynurenamine + O2 => 4,6-dihydroxyquinoline + H+ + H2O2 + NH3 in the cytosol. 5-Hydroxykynurenamine:oxygen oxidoreductase(deaminating)(flavin-containing) (EC 1.4.3.4), encoded by MAOB or MAOA. KEGG R04908; MetaNetX MNXR109209, MNXR95086.
- salsolinol + SAM => H+ + SAH + salsoline in the cytosol. MAR06735 (EC 2.1.1.6), encoded by COMT or LRTOMT. PMID 8891913, 10556560, 8891913, 10556560, 10556560, 8891913, 8891913, 10556560. MetaNetX MNXR103577.
- salsolinol + SAM => H+ + N-methylsalsolinol + SAH in the cytosol. MAR06736 (EC 2.1.1.6), encoded by COMT or LRTOMT. PMID 10556560, 8891913, 10556560, 8891913, 10556560, 8891913, 10556560, 8891913. MetaNetX MNXR103578.
- salsolinol-1-carboxylate + SAM => H+ + SAH + salsoline-1-carboxylate in the cytosol. MAR06739 (EC 2.1.1.6), encoded by COMT or LRTOMT. PMID 8891913, 10556560, 10556560, 8891913, 10556560, 10556560, 8891913, 8891913. MetaNetX MNXR103575.
- salsolinol-1-carboxylate => 1,2-dehydrosalsolinol + CO2 + 2 H+ in the cytosol. MAR06740 (EC 4.1.1.28), encoded by DDC. PMID 10556560, 8891913, 10556560, 8891913, 10556560, 8891913, 10556560, 8891913. MetaNetX MNXR103576.
- 3,5,3-triiodo-L-thyronine-beta-D-glucuronoside + H+ + UDP <=> triiodothyronine + UDP-glucuronate in the cytosol. MAR06798 (EC 2.4.1.17), encoded by UGT2B10 or UGT2A3 or UGT2B28 or UGT3A1 or UGT2B4 or UGT1A6 or UGT3A2 or UGT2B7 or UGT2A1 or UGT2B15 or UGT2B17 or UGT2B11 or UGT1A5 or UGT1A9 or UGT1A1 or UGT1A8 or UGT1A10 or UGT1A3 or UGT1A7 or UGT1A4. PMID 7263841, 8405382.
- 3,3-diiodo-L-thyronine + iodide + NADP+ <=> NADPH + triiodothyronine in the cytosol. MAR06826 (EC 1.97.1.10, 1.97.1.11), encoded by DIO3 or DIO2 or DIO1.
- 3,5-diiodo-L-thyronine + iodide + NADP+ <=> NADPH + triiodothyronine in the cytosol. MAR06840 (EC 1.97.1.10), encoded by DIO2 or DIO1.
- iodide + NADP+ + triiodothyronine <=> NADPH + thyroxine in the cytosol. 3,3',5-triiodo-L-thyronine,iodide:acceptor oxidoreductase (iodinating) (EC 1.97.1.10), encoded by DIO2 or DIO1. Rhea 19745; KEGG R03734; MetaNetX MNXR108382.
- 3,5,3,5-tetraiodo-L-thyronine-beta-D-glucuronoside + H+ + UDP <=> thyroxine + UDP-glucuronate in the cytosol. MAR06800 (EC 2.4.1.17), encoded by UGT2B10 or UGT2A3 or UGT2B28 or UGT3A1 or UGT2B4 or UGT1A6 or UGT3A2 or UGT2B7 or UGT2A1 or UGT2B15 or UGT2B17 or UGT2B11 or UGT1A5 or UGT1A9 or UGT1A1 or UGT1A8 or UGT1A10 or UGT1A3 or UGT1A7 or UGT1A4. PMID 7263841, 8405382.
- 3,3-diiodo-L-thyronine + UDP-glucuronate => 3,3-diiodo-L-thyronine-beta-D-glucuronoside + H+ + UDP in the cytosol. MAR06828 (EC 2.4.1.17), encoded by UGT2B10 or UGT2A3 or UGT2B28 or UGT3A1 or UGT2B4 or UGT1A6 or UGT3A2 or UGT2B7 or UGT2A1 or UGT2B15 or UGT2B17 or UGT2B11 or UGT1A5 or UGT1A9 or UGT1A1 or UGT1A8 or UGT1A10 or UGT1A3 or UGT1A7 or UGT1A4. PMID 7263841.
- 3,3,5-triiodo-L-thyronine-beta-D-glucuronoside + H+ + UDP <=> reverse triiodthyronine + UDP-glucuronate in the cytosol. MAR06836 (EC 2.4.1.17), encoded by UGT2B10 or UGT2A3 or UGT2B28 or UGT3A1 or UGT2B4 or UGT1A6 or UGT3A2 or UGT2B7 or UGT2A1 or UGT2B15 or UGT2B17 or UGT2B11 or UGT1A5 or UGT1A9 or UGT1A1 or UGT1A8 or UGT1A10 or UGT1A3 or UGT1A7 or UGT1A4. PMID 1339448, 7263841, 8405382.
- 3,3-diiodo-L-thyronine + iodide + NADP+ <=> NADPH + reverse triiodthyronine in the cytosol. MAR06834 (EC 1.97.1.10), encoded by DIO2 or DIO1.
- PAPS + reverse triiodthyronine => 3,5,3-triiodothyronine-4-sulfate + H+ + PAP in the cytosol. MAR06838 (EC 2.8.2.-), encoded by SULT1B1 or SULT1C2. PMID 10199779, 9463486, 8767510, 11397879, 12039030. MetaNetX MNXR103478.
- 3,5,3-triiodothyronine-4-sulfate + H2O => H+ + reverse triiodthyronine + sulfate in the cytosol. MAR06839 (EC 3.1.6.2), encoded by STS. PMID 3988241, 8767510, 2765556, 7263841, 11861502.
- 3,5-diiodo-L-thyronine-beta-D-glucuronoside + H+ + UDP <=> 3,5-diiodo-L-thyronine + UDP-glucuronate in the cytosol. MAR06842 (EC 2.4.1.17), encoded by UGT2B10 or UGT2A3 or UGT2B28 or UGT3A1 or UGT2B4 or UGT1A6 or UGT3A2 or UGT2B7 or UGT2A1 or UGT2B15 or UGT2B17 or UGT2B11 or UGT1A5 or UGT1A9 or UGT1A1 or UGT1A8 or UGT1A10 or UGT1A3 or UGT1A7 or UGT1A4. PMID 3988241, 7263841, 8333863.
- 3,5-diiodo-L-thyronine + PAPS => 3,5-diiodo-L-thyronine-4-O-sulfate + H+ + PAP in the cytosol. MAR06844 (EC 2.8.2.-), encoded by SULT1B1 or SULT1C2. PMID 10199779, 9463486, 8767510, 11397879, 12039030. MetaNetX MNXR103478.
- 3,5-diiodo-L-thyronine-4-O-sulfate + H2O => 3,5-diiodo-L-thyronine + H+ + sulfate in the cytosol. MAR06845 (EC 3.1.6.2), encoded by STS. PMID 3988241, 8767510, 2765556, 7263841, 11861502.
- 3,5-diiodo-L-thyronine + NADPH <=> 3-monoiodo-L-thyronine + iodide + NADP+ in the cytosol. MAR06848 (EC 1.97.1.10), encoded by DIO2 or DIO1.
- 3-monoiodo-L-thyronine + PAPS => 3-monoiodo-L-thyronine-4-O-sulfate + H+ + PAP in the cytosol. MAR06850 (EC 2.8.2.-), encoded by SULT1B1 or SULT1C2. PMID 10199779, 9463486, 8767510, 11397879, 12039030. MetaNetX MNXR103478.
- 3-monoiodo-L-thyronine-4-O-sulfate + H2O => 3-monoiodo-L-thyronine + H+ + sulfate in the cytosol. MAR06851 (EC 3.1.6.2), encoded by STS. PMID 3988241, 8767510, 2765556, 7263841, 11861502. MetaNetX MNXR103480.
- 3,3-diiodo-L-thyronine + UDP-glucuronate => 3,3-diiodo-L-thyronine-beta-D-glucuronoside + H+ + UDP in the endoplasmic reticulum. MAR06830 (EC 2.4.1.17), encoded by UGT2B10 or UGT2A3 or UGT2B28 or UGT3A1 or UGT2B4 or UGT1A6 or UGT3A2 or UGT2B7 or UGT2A1 or UGT2B15 or UGT2B17 or UGT2B11 or UGT1A5 or UGT1A9 or UGT1A1 or UGT1A8 or UGT1A10 or UGT1A3 or UGT1A7 or UGT1A4. PMID 7263841. MetaNetX MNXR103485.
- 3,5-diiodo-L-thyronine + UDP-glucuronate => 3,5-diiodo-L-thyronine-beta-D-glucuronoside + H+ + UDP in the endoplasmic reticulum. MAR06843 (EC 2.4.1.17), encoded by UGT2B10 or UGT2A3 or UGT2B28 or UGT3A1 or UGT2B4 or UGT1A6 or UGT3A2 or UGT2B7 or UGT2A1 or UGT2B15 or UGT2B17 or UGT2B11 or UGT1A5 or UGT1A9 or UGT1A1 or UGT1A8 or UGT1A10 or UGT1A3 or UGT1A7 or UGT1A4. PMID 3988241, 7263841, 8333863. MetaNetX MNXR103481.
- 3,5-diiodo-L-thyronine + NADPH <=> 3-monoiodo-L-thyronine + iodide + NADP+ in the endoplasmic reticulum. MAR06849 (EC 1.97.1.10), encoded by DIO2 or DIO1.
- 3,3-diiodo-L-thyronine + iodide + NADP+ <=> NADPH + triiodothyronine in the endoplasmic reticulum. MAR06827 (EC 1.97.1.10, 1.97.1.11), encoded by DIO3 or DIO2 or DIO1.
- triiodothyronine + UDP-glucuronate => 3,5,3-triiodo-L-thyronine-beta-D-glucuronoside + H+ + UDP in the endoplasmic reticulum. MAR06799 (EC 2.4.1.17), encoded by UGT2B10 or UGT2A3 or UGT2B28 or UGT3A1 or UGT2B4 or UGT1A6 or UGT3A2 or UGT2B7 or UGT2A1 or UGT2B15 or UGT2B17 or UGT2B11 or UGT1A5 or UGT1A9 or UGT1A1 or UGT1A8 or UGT1A10 or UGT1A3 or UGT1A7 or UGT1A4. PMID 7263841, 8405382. MetaNetX MNXR103484.
- 3,5-diiodo-L-thyronine + iodide + NADP+ <=> NADPH + triiodothyronine in the endoplasmic reticulum. MAR06841 (EC 1.97.1.10), encoded by DIO2 or DIO1.
- iodide + NADP+ + triiodothyronine <=> NADPH + thyroxine in the endoplasmic reticulum. 3,3',5-triiodo-L-thyronine,iodide:acceptor oxidoreductase (iodinating) (EC 1.97.1.10), encoded by DIO2 or DIO1. Rhea 19745; KEGG R03734.
- thyroxine + UDP-glucuronate => 3,5,3,5-tetraiodo-L-thyronine-beta-D-glucuronoside + H+ + UDP in the endoplasmic reticulum. MAR06801 (EC 2.4.1.17), encoded by UGT2B10 or UGT2A3 or UGT2B28 or UGT3A1 or UGT2B4 or UGT1A6 or UGT3A2 or UGT2B7 or UGT2A1 or UGT2B15 or UGT2B17 or UGT2B11 or UGT1A5 or UGT1A9 or UGT1A1 or UGT1A8 or UGT1A10 or UGT1A3 or UGT1A7 or UGT1A4. PMID 7263841, 8405382. MetaNetX MNXR103482.
- 3,3-diiodo-L-thyronine + iodide + NADP+ <=> NADPH + reverse triiodthyronine in the endoplasmic reticulum. MAR06835 (EC 1.97.1.10), encoded by DIO2 or DIO1.
- reverse triiodthyronine + UDP-glucuronate => 3,3,5-triiodo-L-thyronine-beta-D-glucuronoside + H+ + UDP in the endoplasmic reticulum. MAR06837 (EC 2.4.1.17), encoded by UGT2B10 or UGT2A3 or UGT2B28 or UGT3A1 or UGT2B4 or UGT1A6 or UGT3A2 or UGT2B7 or UGT2A1 or UGT2B15 or UGT2B17 or UGT2B11 or UGT1A5 or UGT1A9 or UGT1A1 or UGT1A8 or UGT1A10 or UGT1A3 or UGT1A7 or UGT1A4. PMID 1339448, 7263841, 8405382. MetaNetX MNXR103483.
- O2 + phenylalanine => 2-phenylacetamide + CO2 + H2O in the cytosol. L-phenylalanine:oxygen 2-oxidoreductase (decarboxylating) (EC 1.11.1.7), encoded by PRDX6 or EPX or PXDN or LPO. Rhea 10712; KEGG R00690; MetaNetX MNXR106645.
- 2-phenylacetamide + H2O => H+ + NH3 + phenylacetate in the cytosol. 2-phenylacetamide amidohydrolase (EC 3.5.1.4), encoded by FAAH2. Rhea 64820; KEGG R02540; MetaNetX MNXR95813.
- ATP + CoA + phenylacetate => AMP + phenylacetyl-CoA + PPi in the cytosol. Phenylacetate:CoA ligase, no gene assigned. Rhea 20956; KEGG R02539; MetaNetX MNXR102315.
- glutamine + phenylacetyl-CoA => CoA + phenylacetylglutamine in the cytosol. Phenylacetyl-CoA:L-glutamine alpha-N-phenylacetyltransferase, no gene assigned. Rhea 21844; KEGG R02576; MetaNetX MNXR102611.
- glycine + phenylacetyl-CoA => CoA + H+ + phenylacetylglycine in the cytosol. phenylacetyl-CoA:glycine N-phenylacetyltransferase (EC 2.3.1.13), encoded by GLYAT. Rhea 27851, 27850; KEGG R05841; MetaNetX MNXR102612.
- O2 + phenylalanine + tetrahydrobiopterin => 4alpha-hydroxytetrahydrobiopterin + tyrosine in the cytosol. L-phenylalanine,tetrahydrobiopterin:oxygen oxidoreductase(4-hydroxylating) (EC 1.14.16.1), encoded by PAH. Rhea 20273; KEGG R07211; MetaNetX MNXR102633.
- 3,3-diiodo-L-thyronine + PAPS => 3,3-diiodo-L-thyronine-4-O-sulfate + H+ + PAP in the cytosol. MAR06829 (EC 2.8.2.-), encoded by NDST1 or UST or CHST10 or CHST8 or SULT4A1 or CHST5 or HS6ST1 or NDST4 or CHST4 or CHST7 or HS2ST1 or CHST9 or GAL3ST2 or NDST3 or NDST2 or HS6ST2 or SULT1B1 or CHST2 or GAL3ST3 or CHST6 or HS6ST3 or GAL3ST4 or SULT1C4 or SULT1C2. PMID 10199779, 9463486, 8767510, 11397879, 12039030. MetaNetX MNXR103478.
- 3,3-diiodo-L-thyronine-4-O-sulfate + H2O => 3,3-diiodo-L-thyronine + H+ + sulfate in the cytosol. MAR06831 (EC 3.1.6.2), encoded by STS. PMID 8767510, 2765556, 7263841, 11861502, 3988241. MetaNetX MNXR103477.

Genes: GLYAT, GLYATL2, GLYATL1, PAH, IDO1, TDO2, IDO2, AFMID, KYNU, KMO, AADAT, KYAT3, KYAT1, CAT, ACMSD, GCDH, DDC, INMT, AOC1, MAOB, MAOA, ALDH3A2, ALDH2, ALDH1B1, ALDH9A1, ALDH7A1, COMT, LRTOMT, GOT1L1, MGST1, GSTO2, GSTP1, MGST2, GSTZ1, GSTT2B, GSTM1, GSTM5, GSTM3, MGST3, GSTO1, HPGDS, GSTM4, GSTA4, GSTA3, GSTA5, GSTK1, GSTM2, GSTA1, GSTA2, GOT1, GOT2, TAT, HPD, MIF, TH, TYR, DBH, PNMT, ALDH3B1, ALDH3A1, ALDH3B2, ALDH1A3, ADHFE1, ADH6, ADH1A, ADH7, ADH1B, ADH5, ADH4, ADH1C, AOC3, AOC2, IL4I1, HGD, FAH, UGT2B10, UGT2A3, UGT2B28, UGT3A1, UGT2B4, UGT1A6, UGT3A2, UGT2B7, UGT2A1, UGT2B15, UGT2B17, UGT2B11, UGT1A5, UGT1A9, UGT1A1, UGT1A8, UGT1A10, UGT1A3, UGT1A7, UGT1A4, PRDX6, EPX, PXDN, LPO, MPO, TPO, CRYZ, DIO3, DIO2, DIO1, NDST1, UST, CHST10, CHST8, SULT4A1, CHST5, HS6ST1, NDST4, CHST4, CHST7, HS2ST1, CHST9, GAL3ST2, NDST3, NDST2, HS6ST2, SULT1B1, CHST2, GAL3ST3, CHST6, HS6ST3, GAL3ST4, SULT1C4, SULT1C2, STS, DCT, TYRP1, FAAH2

Subsystem: Phenylalanine, tyrosine and tryptophan biosynthesis